Organism: Vibrio parahaemolyticus
Category: Metabolite Pathway / Metabolic
Propagated by homology from SMP0653502

Description
The metabolism of 1-Acyl-sn-glycero-3-phosphoethanolamine compounds represents a tightly coordinated sequence of biosynthetic and degradative processes that connect lipid metabolism with central carbon pathways such as glycolysis. The pathway typically begins with the formation of glycerol 3-phosphate, generated through the NADPH-dependent reduction of dihydroxyacetone phosphate (DHAP) by glycerol-3-phosphate dehydrogenase, linking the lipid pathway to glycolytic intermediates. This glycerol 3-phosphate then serves as a foundational scaffold for phospholipid biosynthesis. In the first acylation step, glycerol-3-phosphate acyltransferase transfers an acyl group from a corresponding acyl-CoA (such as lauroyl-, myristoyl-, or palmitoyl-CoA) to the sn-1 position, producing a lysophosphatidic acid (LysoPA) species. A second acyl chain, typically unsaturated, is added at the sn-2 position by 1-acylglycerol-3-phosphate O-acyltransferase, forming a fully acylated phosphatidic acid (PA). This PA is then activated by CDP-diglyceride synthetase using cytidine triphosphate (CTP) to yield CDP-diacylglycerol (CDP-DG), a key intermediate in the biosynthesis of phospholipids. Through the action of phosphatidylserine synthase, L-serine is incorporated to form phosphatidylserine (PS), which is subsequently decarboxylated by phosphatidylserine decarboxylase to produce phosphatidylethanolamine (PE). This PE can then undergo N-acylation of its ethanolamine headgroup, catalyzed by phospholipase A1, which transfers an additional acyl group (often saturated) from an acyl-CoA to form 1-Acyl-sn-glycero-3-phosphoethanolamine (N-acyl-PE). At this point, the N-acyl-PE molecule may function as a membrane-associated signaling or structural lipid. However, it can also be routed back into central metabolism. Glycerophosphoryl diester phosphodiesterase hydrolyzes the compound to yield 1-acyl-sn-glycerol 3-phosphate, ethanolamine, and a proton. The liberated ethanolamine is further catabolized by ethanolamine ammonia-lyase, which converts it into acetaldehyde and ammonia. Acetaldehyde is then oxidized by acetaldehyde dehydrogenase in the presence of NAD⁺ and Coenzyme A to form acetyl-CoA, a core metabolic intermediate that feeds directly into the TCA cycle or glycolysis via the acetyl-CoA.

Pathway: 1-Acyl-sn-glycero-3-phosphoglycerol (N-C16:0) metabolism (SMP0700202)